AAA027E14_SEED_model (celawson87/reverseEcology): genome-scale metabolic model of an organism or community that the file does not name
File AAA027E14.xml in the GitHub repository celawson87/reverseEcology.

The model has 324 reactions, 541 metabolites and 200 genes. Metabolites by compartment: cytosol_0 463, extracellular_0 78.
The model file names no subsystems; reactions are grouped by the subsystem or pathway that their identifiers have in BiGG, VMH, KEGG or MetaCyc, so a group may be only a fragment of its pathway.

Subsystems (reactions, genes):
- Reactions with no subsystem: 87, 69
- Transport: 42, 37
- Exchange and demand reactions: 39, 0
- Purine metabolism: 20, 14
- Fatty acid elongation: 12, 6
- Glycolysis / Gluconeogenesis: 11, 10
- Pyrimidine metabolism: 10, 9
- Arginine and proline metabolism: 9, 7
- Valine, leucine and isoleucine degradation: 8, 10
- Galactose metabolism: 7, 8
- Fatty acid biosynthesis: 7, 3
- Citrate cycle (TCA cycle): 5, 4
- Amino sugar and nucleotide sugar metabolism: 5, 8
- Porphyrin and chlorophyll metabolism: 5, 5
- Glycerophospholipid metabolism: 4, 3
- Phenylalanine, tyrosine and tryptophan biosynthesis: 3, 3
- Riboflavin metabolism: 3, 2
- Glycine, serine and threonine metabolism: 3, 3
- Propanoate metabolism: 3, 1
- Pentose phosphate pathway: 3, 3
- Glycerolipid metabolism: 3, 4
- Alanine, aspartate and glutamate metabolism: 2, 3
- Lysine degradation: 2, 4
- Histidine metabolism: 2, 4
- Methane metabolism: 2, 3
- Vitamin B6 metabolism: 2, 1
- Fatty Acid Degradation: 2, 6
- Cysteine and methionine metabolism: 2, 2
- Lysine biosynthesis: 2, 1
- Terpenoid backbone biosynthesis: 1, 1
- Glutathione metabolism: 1, 1
- superpathway of phospholipid biosynthesis I (bacteria): 1, 1
- Tryptophan metabolism: 1, 1
- Starch and sucrose metabolism: 1, 1
- aerobic respiration I (cytochrome c): 1, 2
- Carbon fixation in photosynthetic organisms: 1, 1
- superpathway of histidine, purine, and pyrimidine biosynthesis: 1, 1
- Ubiquinone and other terpenoid-quinone biosynthesis: 1, 1
- Streptomycin biosynthesis: 1, 1
- Pentose and glucuronate interconversions: 1, 1
- Biotin metabolism: 1, 1
- Benzoate degradation: 1, 1
- enterobacterial common antigen biosynthesis: 1, 1
- (aminomethyl)phosphonate degradation: 1, 1
- Valine, leucine and isoleucine biosynthesis: 1, 0
- Nitrogen metabolism: 1, 0
- aminopropanol phosphate biosynthesis II: 1, 0
- Tropane, piperidine and pyridine alkaloid biosynthesis: 1, 0

Biomass reaction GramNegativeBiomass auto biomass: 0.010648 Dianteisoheptadecanoylphosphatidylglycerol + 0.00309647 FAD + 0.00309647 2-Demethylmenaquinone 8 + 0.241799 L-Isoleucine + 0.50987 Glycine + 0.010648 Diisoheptadecanoylphosphatidylethanolamine + 0.00309647 NADP + 0.427934 L-Alanine + Protein biosynthesis + 0.0761465 L-Cysteine + 0.010648 Diisoheptadecanoylphosphatidylglycerol + 0.00309647 Zn2+ + 0.0250106 core oligosaccharide lipid A + 35.5403 H2O + 0.127801 L-Methionine + 0.154519 L-Phenylalanine + 0.0170937 dGTP + 0.0250106 Peptidoglycan polymer (n subunits) + 0.120677 L-Tyrosine + 0.00309647 CoA + 0.010648 Dianteisoheptadecanoylphosphatidylethanolamine + 0.00309647 Siroheme + 0.135407 GTP + 0.00309647 Cl- + 0.00309647 5-Methyltetrahydrofolate + 0.184355 L-Proline + 0.0908319 UTP + 0.00309647 Tetrahydrofolate + 0.00309647 Cu2+ + 0.352233 L-Valine + 0.010648 Stearoylcardiolipin (B. subtilis) + 0.00309647 10-Formyltetrahydrofolate + 0.375389 L-Leucine + 0.00309647 Spermidine + 0.00309647 Mn2+ + 0.00309647 Mg + 0.200831 L-Aspartate + 0.211073 L-Threonine + 0.285438 L-Lysine + 0.00309647 Putrescine + 0.00309647 Sulfate + 0.010648 Phosphatidylglycerol dioctadecanoyl + 0.010648 Isoheptadecanoylcardiolipin (B. subtilis) + 0.0792636 L-Histidine + 0.0472019 L-Tryptophan + RNA transcription + 0.00309647 TPP + 0.200831 L-Asparagine + 0.0250106 Bactoprenyl diphosphate + 0.179456 L-Serine + 0.219088 L-Glutamine + DNA replication + 0.00309647 Riboflavin + 0.00309647 Ca2+ + 0.0170937 dCTP + 0.00309647 Fe2+ + 0.010648 Anteisoheptadecanoylcardiolipin (B. subtilis) + 0.00309647 GSH + 0.00309647 Pyridoxal phosphate + 0.00309647 NAD + 0.00309647 Calomide + 0.00309647 Menaquinone 8 + 0.0149465 TTP + 0.00309647 Co2+ + 0.00309647 K+ + 0.0149465 dATP + 0.00309647 Ubiquinone-8 + 40.1102 ATP + 0.00309647 fe3 + 0.00309647 ACP + 0.00309647 S-Adenosyl-L-methionine + 0.0841036 CTP + 0.010648 phosphatidylethanolamine dioctadecanoyl + 0.246697 L-Arginine + 0.00309647 Heme + 0.219088 L-Glutamate => 40 ADP + 0.0250106 Peptidoglycan polymer (n-1 subunits) + 0.00309647 Dimethylbenzimidazole + 40 H+ + 0.00309647 Cobinamide + 0.00309647 apo-ACP + Biomass + 0.484599 PPi + 39.9969 Phosphate